Cardiolipin Biosynthesis CL(18:2(9Z,12Z)/20:3(11Z,14Z,17Z)/22:5(7Z,10Z,13Z,16Z,19Z)/20:2(11Z,14Z)) (SMP0332510)

Organism: Mus musculus
Category: Metabolite Pathway / Metabolic

Description
Cardiolipin (CL) is an important component of the inner mitochondrial membrane where it constitutes about 20% of the total lipid composition. It is essential for the optimal function of numerous enzymes that are involved in mitochondrial energy metabolism (Wikipedia). Cardiolipin biosynthesis occurs mainly in the mitochondria, but there also exists an alternative synthesis route for CDP-diacylglycerol that takes place in the endoplasmic reticulum. This second route may supplement this pathway. All membrane-localized enzymes are coloured dark green in the image. First, dihydroxyacetone phosphate (or glycerone phosphate) from glycolysis is used by the cytosolic enzyme glycerol-3-phosphate dehydrogenase [NAD(+)] to synthesize sn-glycerol 3-phosphate. Second, the mitochondrial outer membrane enzyme glycerol-3-phosphate acyltransferase esterifies an acyl-group to the sn-1 position of sn-glycerol 3-phosphate to form 1-acyl-sn-glycerol 3-phosphate (lysophosphatidic acid or LPA). Third, the enzyme 1-acyl-sn-glycerol-3-phosphate acyltransferase converts LPA into phosphatidic acid (PA or 1,2-diacyl-sn-glycerol 3-phosphate) by esterifying an acyl-group to the sn-2 position of the glycerol backbone. PA is then transferred to the inner mitochondrial membrane to continue cardiolipin synthesis. Fourth, magnesium-dependent phosphatidate cytidylyltransferase catalyzes the conversion of PA into CDP-diacylglycerol. Fifth, CDP-diacylglycerol--glycerol-3-phosphate 3-phosphatidyltransferase synthesizes phosphatidylglycerophosphate (PGP). Sixth, phosphatidylglycerophosphatase and protein-tyrosine phosphatase dephosphorylates PGP to form phosphatidylglycerol (PG). Last, cardiolipin synthase catalyzes the synthesis of cardiolipin by transferring a phosphatidyl group from a second CDP-diacylglycerol to PG. It requires a divalent metal cation cofactor.

References
PMID 3027100, PMID 3755721, PMID 3015943, PMID 1721057, PMID 16682971, PMID 16141072